A KEGG organism pathway
Organism: Streptococcus suis P1/7 (serotype 2) (Prokaryotes > Bacteria > Bacilli > Streptococcus)
The steps and any description are KEGG's general ones. This genome's genes are matched to them by orthology.

[Reactions]
Hydrogen sulfide => L-Cysteine. O-Acetyl-L-serine + Hydrogen sulfide <=> L-Cysteine + Acetate (R00897, EC 2.5.1.47). Catalysed by cysteine synthase: cysM (SSU0391).

Name of this pathway: Sulfur cycle - Streptococcus suis P1/7 (serotype 2)
KEGG pathway ssi01320
Class: Pathway map

[Modules complete in this genome]
Cysteine biosynthesis, serine => cysteine (M00021)
